Oxidative phosphorylation in Yarrowia lipolytica
Subsystem of Genome-scale model of Yarrowia lipolytica W29 (Wheeldon-Lab/iyali26_gem), a genome-scale metabolic model of Yarrowia lipolytica. It holds 12 reactions and 73 genes.

reaction | equation | compartment | EC | gene rule | PMID
inorganic diphosphatase | H2O + diphosphate → 2 phosphate | cytoplasm | 3.6.1.1 | YALI1_C16485g [YALI1C16485g] or COBRAProtein444 [YALI1F18105g] | -
inorganic diphosphatase | H2O + diphosphate → 2 phosphate | mitochondria | 3.6.1.1 | YALI1_C16485g [YALI1C16485g] or COBRAProtein444 [YALI1F18105g] | -
NADH:ubiquinone oxidoreductase | NADH + ubiquinone-9 → NAD + ubiquinol-9 | mitochondria | 1.6.5.9 | NDH2 [YALI1F32476g] | - Closed in the default model.
FAD:ubiquinone oxidoreductase | ubiquinone-9 + FADH2 → ubiquinol-9 + FAD | mitochondria | 1.3.8.6 | COBRAProtein984 [YALI1F31153g] | -
NADH:ubiquinone oxidoreductase | NADH + ubiquinone-9 → NAD + ubiquinol-9 | mitochondria | 1.6.5.9, 1.6.99.3, 7.1.1.2 | COBRAProtein508 [YALI1A21711g] and COBRAProtein509 [YALI1B00908g] and YALI1_B19507g [YALI1B19507g] and YALI1_B26679g [YALI1B26679g] and YALI1_C04281g [YALI1C04281g] and COBRAProtein513 [YALI1D00766g] and YALI1_D06302g [YALI1D06302g] and YALI1_D07089g [YALI1D07089g] and YALI1_D09203g [YALI1D09203g] and YALI1_D18037g [YALI1D18037g] and YALI1_D24109g [YALI1D24109g] and COBRAProtein518 [YALI1D32550g] and COBRAProtein520 [YALI1E27218g] and COBRAProtein521 [YALI1E37603g] and YALI1_F01456g [YALI1F01456g] and COBRAProtein523 [YALI1F03371g] and YALI1_F09003g [YALI1F09003g] and YALI1_F22993g [YALI1F22993g] and COBRAProtein526 [YALI1F24343g] and COBRAProtein528 [YALI1M00056g] and COBRAProtein529 [YALI1M00064g] and COBRAProtein530 [YALI1M00296g] and COBRAProtein531 [YALI1M00335g] and COBRAProtein532 [YALI1M00338r] and COBRAProtein533 [YALI1M00458g] and COBRAProtein534 [YALIfMp29] and COBRAProtein508 [YALI1A21711g] and COBRAProtein509 [YALI1B00908g] and YALI1_B19507g [YALI1B19507g] and YALI1_B26679g [YALI1B26679g] and YALI1_C04281g [YALI1C04281g] and COBRAProtein513 [YALI1D00766g] and YALI1_D06302g [YALI1D06302g] and YALI1_D07089g [YALI1D07089g] and YALI1_D09203g [YALI1D09203g] and YALI1_D18037g [YALI1D18037g] and YALI1_D24109g [YALI1D24109g] and COBRAProtein518 [YALI1D32550g] and COBRAProtein519 [YALI1E06573g] and COBRAProtein520 [YALI1E27218g] and COBRAProtein521 [YALI1E37603g] and YALI1_F01456g [YALI1F01456g] and COBRAProtein523 [YALI1F03371g] and YALI1_F09003g [YALI1F09003g] and YALI1_F22993g [YALI1F22993g] and COBRAProtein526 [YALI1F24343g] and NDH2 [YALI1F32476g] | -
ATP synthase | 4 H+_p+1 [cytoplasm] + phosphate [mitochondria] + ADP [mitochondria] → H2O [mitochondria] + 3 H+_p+1 [mitochondria] + ATP [mitochondria] | several | 3.6.3.14, 7.1.2.2 | (COBRAProtein192 [YALI1M00260g] and COBRAProtein193 [YALI1M00267g] and COBRAProtein194 [YALI1M00318g] and COBRAProtein205 [YALI1F04433g] and COBRAProtein204 [YALI1F04110g] and COBRAProtein202 [YALI1D27826g] and COBRAProtein200 [YALI1D15734g] and COBRAProtein199 [YALI1D14639g] and COBRAProtein196 [YALI1B08885g] and COBRAProtein206 [YALI1F07384g] and COBRAProtein195 [YALI1B05364g] and COBRAProtein201 [YALI0D17490g] and COBRAProtein207 [YALI1F26967g] and COBRAProtein203 [YALI1E38131g]) or COBRAProtein198 [YALI1B28025g] or COBRAProtein197 [YALI1B15733g] | -
ferrocytochrome-c:hydrogen-peroxide oxidoreductase | 2 ferrocytochrome c + hydrogen peroxide + 2 H+_p+1 → 2 ferricytochrome c + 2 H2O | mitochondria | 1.11.1.5 | COBRAProtein2 [YALI1D11769g] and COBRAProtein312 [YALI1F27211g] | -
ferrocytochrome-c:oxygen oxidoreductase | 2 ferricytochrome c [mitochondria] + 1.5 H+_p+1 [mitochondria] + ubiquinol-9 [mitochondria] → 2 ferrocytochrome c [mitochondria] + 1.5 H+_p+1 [cytoplasm] + ubiquinone-9 [mitochondria] | several | 1.10.2.2, 3.4.24.64, 7.1.1.8 | COBRAProtein324 [YALI1M00390g] and YALI1_A14736g [YALI1A14736g] and COBRAProtein330 [YALI1E40361g] and YALI1_A03322g [YALI1A03322g] and YALI1_F32010g [YALI1F32010g] and YALI1_B02487g [YALI1B02487g] and YALI1_C17100g [YALI1C17100g] and YALI1_F02758g [YALI1F02758g] and YALI1_A17570g [YALI1A17570g] and COBRAProtein332 [YALI1F12013g] and COBRAProtein2 [YALI1D11769g] | -
NADH dehydrogenase, cytosolic/mitochondrial | H+_p+1 [cytoplasm] + NADH [cytoplasm] + ubiquinone-9 [mitochondria] → NAD [cytoplasm] + ubiquinol-9 [mitochondria] | several | 1.6.5.9, 1.6.99.3, 7.1.1.2 | NDH2 [YALI1F32476g] | -
ferrocytochrome-c:oxygen oxidoreductase | 4 ferrocytochrome c [mitochondria] + 2 H+_p+1 [mitochondria] + oxygen [mitochondria] → 4 ferricytochrome c [mitochondria] + 2 H+_p+1 [cytoplasm] + 2 H2O [mitochondria] | several | 1.9.3.1, 1.7.2.1 | YALI1_D23237g [YALI1D23237g] and COBRAProtein314 [YALI1M00325g] and COBRAProtein313 [YALI1M00277g] and COBRAProtein323 [YALI0F04114g] and YALI1_E23635g [YALI1E23635g] and YALI1_F04455g [YALI1F04455g] and COBRAProtein316 [YALI1E12730g] and YALI1_E19902g [YALI1E19902g] and YALI1_F06236g [YALI1F06236g] and COBRAProtein317 [YALI1E15606g] and COBRAProtein2 [YALI1D11769g] and YALI1_F05089g [YALI1F05089g] | -
Ferrocytochrome-c:oxygen oxidoreductase | 4 ferrocytochrome c + oxygen + 4 H+_p+1 → 4 ferricytochrome c + 2 H2O | mitochondria | 1.7.2.1, 1.9.3.1 | COBRAProtein1048 [YALI1M00131g] and cox1-i7 [YalifMp05] and cox1-i5 [YalifMp06] | -
NADH dehydrogenase (complex I) | 5 H+_p+1 [mitochondria] + NADH [mitochondria] + ubiquinone-9 [mitochondria] → 4 H+_p+1 [cytoplasm] + NAD [mitochondria] + ubiquinol-9 [mitochondria] | several | 1.6.5.3 | - | -

Genes: COBRAProtein192, COBRAProtein193, COBRAProtein194, COBRAProtein205, COBRAProtein204, COBRAProtein202, COBRAProtein200, COBRAProtein199, COBRAProtein196, COBRAProtein206, COBRAProtein195, COBRAProtein201, COBRAProtein207, COBRAProtein203, COBRAProtein198, COBRAProtein197, COBRAProtein2, COBRAProtein312, YALI1_D23237g, COBRAProtein314, COBRAProtein313, COBRAProtein323, YALI1_E23635g, YALI1_F04455g, COBRAProtein316, YALI1_E19902g, YALI1_F06236g, COBRAProtein317, YALI1_F05089g, COBRAProtein324, YALI1_A14736g, COBRAProtein330, YALI1_A03322g, YALI1_F32010g, YALI1_B02487g, YALI1_C17100g, YALI1_F02758g, YALI1_A17570g, COBRAProtein332, YALI1_C16485g, COBRAProtein444, NDH2, COBRAProtein984, COBRAProtein508, COBRAProtein509, YALI1_B19507g, YALI1_B26679g, YALI1_C04281g, COBRAProtein513, YALI1_D06302g, YALI1_D07089g, YALI1_D09203g, YALI1_D18037g, YALI1_D24109g, COBRAProtein518, COBRAProtein520, COBRAProtein521, YALI1_F01456g, COBRAProtein523, YALI1_F09003g, YALI1_F22993g, COBRAProtein526, COBRAProtein528, COBRAProtein529, COBRAProtein530, COBRAProtein531, COBRAProtein532, COBRAProtein533, COBRAProtein534, COBRAProtein519, COBRAProtein1048, cox1-i7, cox1-i5